De Novo Triacylglycerol Biosynthesis TG(i-21:0/i-21:0/i-12:0) (SMP0104167, PW105207)

Organism: Mus musculus
Category: Metabolic

Reactions and transport
1. NADH + Dihydroxyacetone phosphate + Hydrogen Ion => NAD + Glycerol 3-phosphate; enzyme: Glycerol-3-phosphate dehydrogenase [NAD(+)], cytoplasmic (Gpd1)
2. Isoheneicosanoyl-CoA + Glycerol 3-phosphate => Coenzyme A + LPA(i-21:0/0:0); enzyme: Glycerol-3-phosphate acyltransferase 1, mitochondrial (Gpam)
3. Transport: LPA(i-21:0/0:0) [Mitochondrial Outer Membrane] => LPA(i-21:0/0:0) [Endoplasmic Reticulum Membrane]
4. Isoheneicosanoyl-CoA + LPA(i-21:0/0:0) => Coenzyme A + PA(i-21:0/i-21:0); enzyme: 1-acyl-sn-glycerol-3-phosphate acyltransferase beta (Agpat2)
5. Water + PA(i-21:0/i-21:0) => DG(i-21:0/i-21:0/0:0) + Phosphate; enzyme: Phosphatidate phosphatase LPIN1 (Lpin1)
6. Isododecanoyl-CoA + DG(i-21:0/i-21:0/0:0) => Coenzyme A + TG(i-21:0/i-21:0/i-12:0); enzyme: Diacylglycerol O-acyltransferase 1 (Dgat1)

Linked pathways
Glycolysis via Dihydroxyacetone phosphate

Proteins
Diacylglycerol O-acyltransferase 1 (Dgat1, Q9Z2A7); Glycerol-3-phosphate acyltransferase 1, mitochondrial (Gpam, Q61586); Phosphatidate phosphatase LPIN1 (Lpin1, Q91ZP3); 1-acyl-sn-glycerol-3-phosphate acyltransferase beta (Agpat2, Q8K3K7); Glycerol-3-phosphate dehydrogenase [NAD(+)], cytoplasmic (Gpd1, P13707)

Metabolites
Coenzyme A; DG(i-21:0/i-21:0/0:0); Dihydroxyacetone phosphate; Glycerol 3-phosphate; Hydrogen Ion; Isododecanoyl-CoA; Isoheneicosanoyl-CoA; LPA(i-21:0/0:0); NAD; NADH; PA(i-21:0/i-21:0); Phosphate; TG(i-21:0/i-21:0/i-12:0); Water

Description
A triglyceride (TG, triacylglycerol, TAG, or triacylglyceride) is an ester derived from glycerol and three fatty acids. Triglycerides are the main constituents of body fat in humans and other animals, as well as vegetable fat. They are also present in the blood to enable the bidirectional transference of adipose fat and blood glucose from the liver, and are a major component of human skin oils (Wikipedia). De novo biosynthesis of triglycerides is also known as the phosphatidic acid pathway, and it is mainly associated with the liver and adipose tissue. All membrane-localized enzymes are coloured dark green in the image. First, dihydroxyacetone phosphate (or glycerone phosphate) from glycolysis is used by the cytosolic enzyme glycerol-3-phosphate dehydrogenase [NAD(+)] to synthesize sn-glycerol 3-phosphate. Second, the mitochondrial outer membrane enzyme glycerol-3-phosphate acyltransferase esterifies an acyl-group to the sn-1 position of sn-glycerol 3-phosphate to form 1-acyl-sn-glycerol 3-phosphate (lysophosphatidic acid or LPA). The next three steps are localized to the endoplasmic reticulum membrane. The enzyme 1-acyl-sn-glycerol-3-phosphate acyltransferase converts LPA into phosphatidic acid (1,2-diacyl-sn-glycerol 3-phosphate) by esterifying an acyl-group to the sn-2 position of the glycerol backbone. Next, magnesium-dependent phosphatidate phosphatase catalyzes the conversion of phosphatidic acid into diacylglycerol. Last, the enzyme diacylglycerol O-acyltransferase synthesizes triacylglycerol from diacylglycerol and a fatty acyl-CoA.